Cardiolipin Biosynthesis CL(10:0/11:0/i-20:0/i-20:0) (SMP0176410, PW178102)

Organism: Homo sapiens
Category: Metabolite Pathway / Metabolic

Description:
Cardiolipin (CL) is an important component of the inner mitochondrial membrane where it constitutes about 20% of the total lipid composition. It is essential for the optimal function of numerous enzymes that are involved in mitochondrial energy metabolism (Wikipedia). Cardiolipin biosynthesis occurs mainly in the mitochondria, but there also exists an alternative synthesis route for CDP-diacylglycerol that takes place in the endoplasmic reticulum. This second route may supplement this pathway. All membrane-localized enzymes are coloured dark green in the image. First, dihydroxyacetone phosphate (or glycerone phosphate) from glycolysis is used by the cytosolic enzyme glycerol-3-phosphate dehydrogenase [NAD(+)] to synthesize sn-glycerol 3-phosphate. Second, the mitochondrial outer membrane enzyme glycerol-3-phosphate acyltransferase esterifies an acyl-group to the sn-1 position of sn-glycerol 3-phosphate to form 1-acyl-sn-glycerol 3-phosphate (lysophosphatidic acid or LPA). Third, the enzyme 1-acyl-sn-glycerol-3-phosphate acyltransferase converts LPA into phosphatidic acid (PA or 1,2-diacyl-sn-glycerol 3-phosphate) by esterifying an acyl-group to the sn-2 position of the glycerol backbone. PA is then transferred to the inner mitochondrial membrane to continue cardiolipin synthesis. Fourth, magnesium-dependent phosphatidate cytidylyltransferase catalyzes the conversion of PA into CDP-diacylglycerol. Fifth, CDP-diacylglycerol--glycerol-3-phosphate 3-phosphatidyltransferase synthesizes phosphatidylglycerophosphate (PGP). Sixth, phosphatidylglycerophosphatase and protein-tyrosine phosphatase dephosphorylates PGP to form phosphatidylglycerol (PG). Last, cardiolipin synthase catalyzes the synthesis of cardiolipin by transferring a phosphatidyl group from a second CDP-diacylglycerol to PG. It requires a divalent metal cation cofactor.

Reactions among these elements:
1. Dihydroxyacetone phosphate + NADH => Glycerol 3-phosphate + NAD; catalysed by Glycerol-3-phosphate dehydrogenase [NAD(+)], cytoplasmic (GPD1)
2. Decanoyl-CoA + Glycerol 3-phosphate => Coenzyme A + LysoPA(10:0/0:0); catalysed by Glycerol-3-phosphate acyltransferase (GPAM), glycerol-3-phosphate acyltransferase

Proteins:
Glycerol-3-phosphate dehydrogenase [NAD(+)], cytoplasmic (GPD1, P21695); 1-Acyl-sn-glycerol-3-phosphate acyltransferase epsilon (AGPAT5, Q9NUQ2); Phosphatidate cytidylyltransferase 2 (CDS2, O95674); CDP-diacylglycerol--glycerol-3-phosphate 3-phosphatidyltransferase, mitochondrial (PGS1, Q32NB8); Phosphatidylglycerophosphatase and protein-tyrosine phosphatase 1 (PTPMT1, Q8WUK0); Cardiolipin synthase (CRLS1, Q9UJA2); Glycerol-3-phosphate acyltransferase

Genes in the diagram:
GPAM

Metabolites:
CDP-DG(i-20:0/i-20:0); Coenzyme A; Cytidine monophosphate; Cytidine triphosphate; Decanoyl-CoA; Dihydroxyacetone phosphate; Glycerol 3-phosphate; Hydrogen Ion; LysoPA(10:0/0:0); NAD; NADH; PG(16:0/16:0); Phosphate; Pyrophosphate; Undecanoyl-CoA; Water

References:
PMID 16678169, PMID 21173190, PMID 22409430, PMID 18238778, PMID 16460752, PMID 24549054, PMID 7772607, PMID 14702039, PMID 17974005